filtered-Reactions.tbl (DriesClose/Validation-PaRMMoSaHN): Reactions with no subsystem (part 3 of 3)
Organism: an organism or community that the file does not name
353 reactions and 106 genes.

229. acetate reversible transport via proton symport (rxn05488_c0), EC 2.A.1.13.-
   H+ [extracellular space] + Acetate [extracellular space] <-> H+ [cytosol] + Acetate [cytosol]
   MetaNetX MNXR95429

230. Urea transport via facilitate diffusion (rxn05667_c0)
   Urea [extracellular space] <-> Urea [cytosol]
   MetaNetX MNXR105156

231. (R)-Propane-1,2-diol transport via diffusion (extracellular to periplasm) (rxn07919_c0)
   (R)-1,2-Propanediol [cytosol] <-> (R)-1,2-Propanediol [extracellular space]
   MetaNetX MNXR94683

232. (S)-Propane-1,2-diol transport via diffusion (extracellular to periplasm) (rxn07921_c0)
   1,2-Propanediol [cytosol] <-> 1,2-Propanediol [extracellular space]

233. acetaldehyde transport via diffusion (extracellular to periplasm) (rxn08032_c0)
   Acetaldehyde [cytosol] <-> Acetaldehyde [extracellular space]

234. Cyanide transport via diffusion (extracellular to periplasm) (rxn08276_c0)
   HCN [cytosol] <-> HCN [extracellular space]

235. Dimethyl sulfoxide transport via diffusion (extracellular to periplasm) (rxn08358_c0)
   DMSO [cytosol] <-> DMSO [extracellular space]
   MetaNetX MNXR97533

236. Dimethyl sulfide transport via diffusion (extracellular to periplasm) (rxn08359_c0)
   Methyl sulfide [cytosol] <-> Methyl sulfide [extracellular space]

237. ethanol transport via diffusion (extracellular to periplasm) (rxn08428_c0)
   Ethanol [cytosol] <-> Ethanol [extracellular space]
   MetaNetX MNXR97980

238. formaldehyde transport via diffusion (extracellular to periplasm) (rxn08461_c0)
   Formaldehyde [cytosol] <-> Formaldehyde [extracellular space]

239. Glyceraldehyde transport via diffusion (extracellular to periplasm) (rxn08635_c0)
   D-Glyceraldehyde [cytosol] <-> D-Glyceraldehyde [extracellular space]

240. hydrogen peroxide transport via diffusion (external) (rxn08685_c0)
   H2O2 [cytosol] <-> H2O2 [extracellular space]
   MetaNetX MNXR98640

241. h2s transport (periplasm) (rxn08689_c0)
   H+ [cytosol] + H2S [cytosol] <-> H+ [extracellular space] + H2S [extracellular space]
   MetaNetX MNXR100494

242. Indole transport via diffusion (extracellular to periplasm) (rxn08751_c0)
   indol [cytosol] <-> indol [extracellular space]
   MetaNetX MNXR100836

243. molybdate transport via diffusion (extracellular to periplasm) (rxn08956_c0)
   Molybdate [cytosol] <-> Molybdate [extracellular space]

244. nitrious oxide transport via diffusion (extracellular to periplasm) (rxn08966_c0)
   Nitrous oxide [cytosol] <-> Nitrous oxide [extracellular space]

245. nitric oxide transport via diffusion (extracellular to periplasm) (rxn09008_c0)
   NO [cytosol] <-> NO [extracellular space]

246. propanal transport via diffusion (extracellular to periplasm) (rxn09169_c0)
   Propanal [cytosol] <-> Propanal [extracellular space]

247. Trimethylamine N-oxide transport via diffusion (extracellular to periplasm) (rxn09317_c0)
   (CH3)3NO [cytosol] <-> (CH3)3NO [extracellular space]

248. Methanethiol Transport (rxn10470_c0)
   MTTL [extracellular space] <-> MTTL [cytosol]

249. Methane Transport (rxn10471_c0)
   Methane [extracellular space] <-> Methane [cytosol]
   MetaNetX MNXR96664

250. CO transporter via diffusion (rxn10480_c0)
   H+ [extracellular space] + CO [cytosol] <-> H+ [cytosol] + CO [extracellular space]
   MetaNetX MNXR96863

251. Methanol diffusion (rxn10570_c0)
   Methanol [extracellular space] <-> Methanol [cytosol]
   MetaNetX MNXR101464

252. Nitrogen exchange, diffusion (rxn10577_c0)
   N2 [extracellular space] <-> N2 [cytosol]

253. Ex16 (rxn31154_c0)
   hn [extracellular space] <-> hn [cytosol]

254. TrnRxn_cpd03662 (rxn39175_c0)
   n-Butanol [cytosol] <-> n-Butanol [extracellular space]

255. Acetone diffusion (rxn90022_c0)
   Acetone [cytosol] <-> Acetone [extracellular space]

256. rxn90023_c0
   1,3-Propanediol [cytosol] <-> 1,3-Propanediol [extracellular space]

257. carbonate hydro-lyase (carbon-dioxide-forming) (rxn00102_c0), EC 4.2.1.1
   H+ + H2CO3 <-> H2O + CO2  (cytosol)
   KEGG R00132, R10092; MetaNetX MNXR100482

258. ATP:dTDP phosphotransferase (rxn01512_c0), EC 2.7.4.6
   ATP + dTDP <-> ADP + TTP  (cytosol)
   KEGG R02093; MetaNetX MNXR101937

259. ATP:(R)-5-phosphomevalonate phosphotransferase (rxn02322_c0), EC 2.7.4.2
   H+ + ATP + 5-phosphomevalonate <-> ADP + 5-diphosphomevalonate  (cytosol)
   KEGG R03245; MetaNetX MNXR103043

260. Farnesyl diphosphate:Isopentenyl diphosphate farnesyl cistransferase (rxn03843_c0), EC 2.5.1.-
   Isopentenyldiphosphate + Farnesyldiphosphate -> PPi + H+ + trans,trans,cis-Geranylgeranyl diphosphate  (cytosol)
   KEGG R05555; MetaNetX MNXR109677

261. UDP-N-acetyl-D-mannosamine:N-acetyl-beta-D-glucosaminyldiphosphoundecaprenol beta-1,4-N-acetylmannosaminyltransferase (rxn03852_c0), EC 2.4.1.187
   UDP-N-acetyl-D-mannosamine + Undecaprenyl diphospho N-acetyl-glucosamine <-> UDP + N-Acetyl-beta-D-mannosaminyl-1,4-N-acetyl-D- glucosaminyldiphosphoundecaprenol  (cytosol)
   MetaNetX MNXR109685

262. b-ketoacyl synthetase (Iso-C17:0) (rxn05275_c0)
   17 H+ + 12 NADPH + 6 Malonyl-CoA + Isovaleryl-CoA -> 5 H2O + 6 CO2 + 12 NADP + 7 CoA + fa11  (cytosol)

263. FACOAL170(ISO) (rxn05252_c0), EC 6.2.1.3
   ATP + CoA + fa11 -> PPi + AMP + fa11coa  (cytosol)

264. b-ketoacyl synthetase (Anteiso-C17:0) (rxn05276_c0)
   17 H+ + 12 NADPH + 6 Malonyl-CoA + 2-Methylbutyryl-CoA -> 5 H2O + 6 CO2 + 12 NADP + 7 CoA + fa12  (cytosol)

265. FACOAL170(anteiso) (rxn05251_c0), EC 6.2.1.3
   ATP + CoA + fa12 -> PPi + AMP + fa12coa  (cytosol)

266. phosphatidylglycerol phosphate phosphatase (n-C18:0) (rxn09106_c0), EC 3.1.3.27
   H2O + Phosphatidylglycerophosphate dioctadecanoyl -> Phosphate + H+ + Phosphatidylglycerol dioctadecanoyl  (cytosol)

267. stearoyl-cardiolipin synthase (rxn10336_c0)
   2 Phosphatidylglycerol dioctadecanoyl <-> Glycerol + Stearoylcardiolipin (B. subtilis)  (cytosol)

268. glycerol transport in/out via diffusion reversible (rxn05581_c0)
   Glycerol [cytosol] <-> Glycerol [extracellular space]
   Genes: MAHDIM_11765
   MetaNetX MNXR100343

269. Glycerol transport via proton symport (rxn12529_c0)
   H+ [extracellular space] + Glycerol [extracellular space] -> H+ [cytosol] + Glycerol [cytosol]
   Genes: MAHDIM_03140 or MAHDIM_08170 or MAHDIM_08180

270. isoheptadecanoyl-cardiolipin synthase (rxn10337_c0)
   2 Diisoheptadecanoylphosphatidylglycerol <-> Glycerol + Isoheptadecanoylcardiolipin (B. subtilis)  (cytosol)

271. anteisoheptadecanoyl-cardiolipin synthase (rxn10338_c0)
   2 Dianteisoheptadecanoylphosphatidylglycerol <-> Glycerol + Anteisoheptadecanoylcardiolipin (B. subtilis)  (cytosol)

272. Pantothenate sodium symporter (periplasm) (rxn09165_c0)
   Na+ [extracellular space] + PAN [extracellular space] <-> Na+ [cytosol] + PAN [cytosol]
   MetaNetX MNXR103054

273. 5,6,7,8-Tetrahydrofolate transport, diffusion, mitochondrial (rxn09711_c0)
   Tetrahydrofolate [cytosol] <-> Tetrahydrofolate [extracellular space]

274. TECA4S (rxn10197_c0)
   H2O + 30 UDP-glucose + 30 UDP-N-acetyl-D-galactosamine <-> 30 H+ + 30 UDP + 30 UMP + tcam  (cytosol)

275. isoheptadecanoyl-Phosphatidylglycerophosphate phosphohydrolase (rxn10265_c0), EC 3.1.3.27
   H2O + Diisoheptadecanoylphosphatidylglycerophosphate -> Phosphate + H+ + Diisoheptadecanoylphosphatidylglycerol  (cytosol)

276. anteisoheptadecanoyl-Phosphatidylglycerophosphate phosphohydrolase (rxn10266_c0), EC 3.1.3.27
   H2O + Dianteisoheptadecanoylphosphatidylglycerophosphate -> Phosphate + H+ + Dianteisoheptadecanoylphosphatidylglycerol  (cytosol)

277. diaminopimelate dehydrogenase (rxn10484_c0)
   2 H+ + NADPH + NH3 + tetrahydrodipicolinate <-> NADP + meso-2,6-Diaminopimelate  (cytosol)
   MetaNetX MNXR97142

278. Fatty acid biosynthesis (n-C18:0) (rxn10954_c0)
   23 H+ + 16 NADPH + Acetoacetyl-ACP + 7 Malonyl-acyl-carrierprotein- -> 8 H2O + 7 CO2 + 16 NADP + 7 ACP + Octadecanoyl-ACP  (cytosol)

279. Glutathione transport via proton symport (rxn12539_c0)
   H+ [extracellular space] + GSH [extracellular space] <-> H+ [cytosol] + GSH [cytosol]

280. hydrogen peroxide-dependent heme synthase (rxn41718_c0), EC 1.3.98.M4
   2 H+ + 2 H2O2 + Fe-coproporphyrin III -> 4 H2O + 2 CO2 + Heme  (cytosol)

281. heme-transporting ATPase (rxn09115_c0), EC 3.6.3.41
   H2O [cytosol] + ATP [cytosol] + Heme [cytosol] -> Phosphate [cytosol] + H+ [cytosol] + ADP [cytosol] + Heme [extracellular space]
   Genes: MAHDIM_01935

282. Heme transport via ABC system (rxn05148_c0)
   H2O [cytosol] + ATP [cytosol] + Heme [extracellular space] -> Phosphate [cytosol] + H+ [cytosol] + ADP [cytosol] + Heme [cytosol]
   Genes: MAHDIM_01935

283. methylene tetrahydrofolate reductase (bifurcating) (rxn90071_c0)
   2 NAD + 2 Reducedferredoxin + 5-Methyltetrahydrofolate <-> 2 NADH + 5-10-Methylenetetrahydrofolate + 2 Oxidizedferredoxin  (cytosol)

284. zinc transport via ABC system (rxn05150_c0), EC 3.A.1.15.-, 7.2.2.s
   H2O [cytosol] + ATP [cytosol] + Zn2+ [extracellular space] -> Phosphate [cytosol] + H+ [cytosol] + ADP [cytosol] + Zn2+ [cytosol]
   Genes: MAHDIM_00035 or MAHDIM_00285 or MAHDIM_00530 or MAHDIM_04885 or MAHDIM_07425 or MAHDIM_07500 or MAHDIM_07510
   MetaNetX MNXR105281

285. Zn2+-exporting ATPase (rxn09388_c0), EC 3.6.3.5, 7.2.2.j
   H2O [cytosol] + ATP [cytosol] + Zn2+ [cytosol] -> Phosphate [cytosol] + H+ [cytosol] + ADP [cytosol] + Zn2+ [extracellular space]
   Genes: MAHDIM_00035 or MAHDIM_00285 or MAHDIM_00530 or MAHDIM_04885 or MAHDIM_07425 or MAHDIM_07500 or MAHDIM_07510
   MetaNetX MNXR105277

286. zinc (Zn+2) transport out via proton antiport (periplasm) (rxn09389_c0)
   Zn2+ [cytosol] + 2 H+ [extracellular space] <-> 2 H+ [cytosol] + Zn2+ [extracellular space]
   Genes: MAHDIM_00180 or MAHDIM_12460
   MetaNetX MNXR105278

287. ATP phosphohydrolase (polar-amino-acid-importing) (rxn05151_c0), EC 3.6.3.21
   H2O [cytosol] + ATP [cytosol] + L-Lysine [extracellular space] -> Phosphate [cytosol] + H+ [cytosol] + ADP [cytosol] + L-Lysine [cytosol]
   Genes: MAHDIM_03180 or MAHDIM_10000 or MAHDIM_10005 or MAHDIM_10190
   MetaNetX MNXR101265

288. L-lysine transport out via proton antiport reversible (rxn05305_c0)
   L-Lysine [cytosol] + H+ [extracellular space] -> H+ [cytosol] + L-Lysine [extracellular space]
   Genes: MAHDIM_00610 or MAHDIM_02430 or MAHDIM_02480 or MAHDIM_03550 or MAHDIM_11695 or MAHDIM_12460

289. Lysine transporter (rxn08854_c0)
   L-Lysine [extracellular space] + H+ [extracellular space] <-> H+ [cytosol] + L-Lysine [cytosol]
   Genes: MAHDIM_00610 or MAHDIM_02430 or MAHDIM_02480 or MAHDIM_03550 or MAHDIM_11695 or MAHDIM_12460
   MetaNetX MNXR101266

290. ATP phosphohydrolase (polar-amino-acid-importing) (rxn05154_c0), EC 3.6.3.21, 3.A.1.3.-
   H2O [cytosol] + ATP [cytosol] + L-Arginine [extracellular space] -> Phosphate [cytosol] + H+ [cytosol] + ADP [cytosol] + L-Arginine [cytosol]
   Genes: MAHDIM_03180 or MAHDIM_10000 or MAHDIM_10005 or MAHDIM_10190
   MetaNetX MNXR95952

291. Arginine symporter (rxn05303_c0)
   L-Arginine [extracellular space] + H+ [extracellular space] <-> H+ [cytosol] + L-Arginine [cytosol]
   Genes: MAHDIM_00610 or MAHDIM_02480 or MAHDIM_03550 or MAHDIM_11675 or MAHDIM_11695 or MAHDIM_12460

292. L-arginine transport out via proton antiport (cytoplasm to periplasm) (rxn08154_c0)
   L-Arginine [cytosol] + H+ [extracellular space] -> H+ [cytosol] + L-Arginine [extracellular space]
   Genes: MAHDIM_00610 or MAHDIM_02480 or MAHDIM_03550 or MAHDIM_11675 or MAHDIM_11695 or MAHDIM_12460

293. L-arginine carboxy-lyase (agmatine-forming) (rxn00405_c0), EC 4.1.1.19
   H+ + L-Arginine -> CO2 + Agmatine  (cytosol)
   KEGG R00566; MetaNetX MNXR95940

294. Agmatine transport via proton antiport (rxn12597_c0)
   Agmatine [cytosol] + 2 H+ [extracellular space] -> 2 H+ [cytosol] + Agmatine [extracellular space]
   Genes: MAHDIM_09600

295. ATP phosphohydrolase (polar-amino-acid-importing) (rxn05155_c0), EC 3.6.3.21, 7.4.2.1
   H2O [cytosol] + ATP [cytosol] + L-Glutamine [extracellular space] -> Phosphate [cytosol] + H+ [cytosol] + ADP [cytosol] + L-Glutamine [cytosol]
   Genes: MAHDIM_10000 or MAHDIM_10005 or MAHDIM_10190
   MetaNetX MNXR100258

296. Na+ Glutamine symporter (rxn05216_c0)
   L-Glutamine [extracellular space] + Na+ [extracellular space] <-> L-Glutamine [cytosol] + Na+ [cytosol]
   Genes: MAHDIM_12460

297. L-glutamine reversible transport via proton symport (rxn09678_c0)
   L-Glutamine [extracellular space] + H+ [extracellular space] <-> H+ [cytosol] + L-Glutamine [cytosol]
   Genes: MAHDIM_12460

298. L-glutamine transport in via proton antiport (vacuolar) (rxn13301_c0)
   L-Glutamine [cytosol] + H+ [extracellular space] -> H+ [cytosol] + L-Glutamine [extracellular space]
   Genes: MAHDIM_12460

299. Pyridoxal 5-phosphate synthase (rxn05144_c0), EC 4.3.3.6
   L-Glutamine + Glyceraldehyde3-phosphate + D-Ribulose5-phosphate -> 3 H2O + Phosphate + H+ + L-Glutamate + Pyridoxal phosphate  (cytosol)
   KEGG R07456; MetaNetX MNXR103369

300. ornithine transport via ABC system (rxn05156_c0), EC 3.6.3.21
   H2O [cytosol] + ATP [cytosol] + Ornithine [extracellular space] -> Phosphate [cytosol] + H+ [cytosol] + ADP [cytosol] + Ornithine [cytosol]
   Genes: MAHDIM_10005
   MetaNetX MNXR102222

301. Arginine permease (rxn05628_c0)
   Ornithine [extracellular space] + H+ [extracellular space] <-> H+ [cytosol] + Ornithine [cytosol]
   Genes: MAHDIM_00610 or MAHDIM_11675 or MAHDIM_11695

302. ornithine mitochondrial transport via proton antiport (rxn09731_c0)
   Ornithine [cytosol] + H+ [extracellular space] -> H+ [cytosol] + Ornithine [extracellular space]
   Genes: MAHDIM_00610 or MAHDIM_11675 or MAHDIM_11695

303. monosaccharide-transporting ATPase (rxn05160_c0), EC 3.6.3.17
   H2O [cytosol] + ATP [cytosol] + D-Ribose [extracellular space] -> Phosphate [cytosol] + H+ [cytosol] + ADP [cytosol] + D-Ribose [cytosol]
   Genes: MAHDIM_07565 or MAHDIM_09235
   MetaNetX MNXR104034

304. D-ribose transport out via ABC system (rxn05644_c0), EC 3.A.1.2.-
   H2O [cytosol] + ATP [cytosol] + D-Ribose [cytosol] -> Phosphate [cytosol] + H+ [cytosol] + ADP [cytosol] + D-Ribose [extracellular space]
   Genes: MAHDIM_07565 or MAHDIM_09235

305. putrescine transport via ABC system (rxn05163_c0), EC 3.6.3.31
   H2O [cytosol] + ATP [cytosol] + Putrescine [extracellular space] -> Phosphate [cytosol] + H+ [cytosol] + ADP [cytosol] + Putrescine [cytosol]
   Genes: MAHDIM_06625
   MetaNetX MNXR103338

306. putrescine transport in via proton antiport, irreversible (rxn13392_c0)
   Putrescine [cytosol] + H+ [extracellular space] -> H+ [cytosol] + Putrescine [extracellular space]
   Genes: MAHDIM_09600 or MAHDIM_11695 or MAHDIM_12460

307. Transport of putrescine, extracellular (rxn05687_c0)
   Putrescine [extracellular space] + H+ [extracellular space] -> H+ [cytosol] + Putrescine [cytosol]
   Genes: MAHDIM_09600 or MAHDIM_11695 or MAHDIM_12460
   MetaNetX MNXR103340

308. ATP phosphohydrolase (polar-amino-acid-importing) (rxn05164_c0), EC 3.6.3.21
   H2O [cytosol] + ATP [cytosol] + L-Histidine [extracellular space] -> Phosphate [cytosol] + H+ [cytosol] + ADP [cytosol] + L-Histidine [cytosol]
   Genes: MAHDIM_02255 or MAHDIM_03180 or MAHDIM_07905 or MAHDIM_10000 or MAHDIM_10005 or MAHDIM_10190
   MetaNetX MNXR100644

309. HISt2 (rxn05299_c0)
   L-Histidine [extracellular space] + H+ [extracellular space] <-> H+ [cytosol] + L-Histidine [cytosol]
   Genes: MAHDIM_00610 or MAHDIM_02430 or MAHDIM_03550 or MAHDIM_11695 or MAHDIM_12410 or MAHDIM_12460

310. L-histidine transport in via proton antiport (vacuolar) (rxn13314_c0)
   L-Histidine [cytosol] + H+ [extracellular space] -> H+ [cytosol] + L-Histidine [extracellular space]
   Genes: MAHDIM_00610 or MAHDIM_02430 or MAHDIM_03550 or MAHDIM_11695 or MAHDIM_12410 or MAHDIM_12460

311. Cobalt-ABC transport (rxn05166_c0)
   H2O [cytosol] + ATP [cytosol] + Co2+ [extracellular space] -> Phosphate [cytosol] + H+ [cytosol] + ADP [cytosol] + Co2+ [cytosol]
   Genes: MAHDIM_00285 or MAHDIM_01935 or MAHDIM_02015 or MAHDIM_02020 or MAHDIM_02270

312. Cobalt (Co+2) ABC transporter (periplasm) (rxn08239_c0)
   H2O [cytosol] + ATP [cytosol] + Co2+ [cytosol] -> Phosphate [cytosol] + H+ [cytosol] + ADP [cytosol] + Co2+ [extracellular space]
   Genes: MAHDIM_00285 or MAHDIM_01935 or MAHDIM_02015 or MAHDIM_02020 or MAHDIM_02270

313. cobalt (Co+2) transport out via proton antiport (periplasm) (rxn08240_c0)
   Co2+ [cytosol] + 2 H+ [extracellular space] <-> 2 H+ [cytosol] + Co2+ [extracellular space]
   Genes: MAHDIM_00180 or MAHDIM_12460

314. ATP phosphohydrolase (polar-amino-acid-importing) (rxn05169_c0), EC 3.6.3.21
   H2O [cytosol] + ATP [cytosol] + L-Threonine [extracellular space] -> Phosphate [cytosol] + H+ [cytosol] + ADP [cytosol] + L-Threonine [cytosol]
   Genes: MAHDIM_10000 or MAHDIM_10190

315. THRt2 (rxn05300_c0)
   L-Threonine [extracellular space] + H+ [extracellular space] <-> H+ [cytosol] + L-Threonine [cytosol]
   Genes: MAHDIM_02430
   MetaNetX MNXR104850

316. L-threonine efflux transport via proton antiport (periplasm) (rxn09304_c0)
   L-Threonine [cytosol] + H+ [extracellular space] -> H+ [cytosol] + L-Threonine [extracellular space]
   Genes: MAHDIM_02430
   MetaNetX MNXR104851

317. L-threonine  via sodium symport (periplasm) (rxn09306_c0)
   L-Threonine [extracellular space] + Na+ [extracellular space] <-> L-Threonine [cytosol] + Na+ [cytosol]
   Genes: MAHDIM_02430

318. transport of l-threonine [cytosol-extraorganism](secondary antiport) (rxn12456_c0)
   L-Threonine [cytosol] + H+ [extracellular space] <-> H+ [cytosol] + L-Threonine [periplasm]
   Genes: MAHDIM_02430

319. L-arabinose transport via ABC system (rxn05173_c0)
   H2O [cytosol] + ATP [cytosol] + L-Arabinose [extracellular space] -> Phosphate [cytosol] + H+ [cytosol] + ADP [cytosol] + L-Arabinose [cytosol]
   Genes: MAHDIM_02740 or MAHDIM_07565 or MAHDIM_09235

320. L-arabinose transport via proton symport (rxn05500_c0)
   L-Arabinose [extracellular space] + H+ [extracellular space] <-> H+ [cytosol] + L-Arabinose [cytosol]
   Genes: MAHDIM_03550 or MAHDIM_08170 or MAHDIM_08180

321. L-arabinose transport via proton antiport (periplasm) (rxn08141_c0)
   L-Arabinose [cytosol] + H+ [extracellular space] -> H+ [cytosol] + L-Arabinose [extracellular space]
   Genes: MAHDIM_03550 or MAHDIM_08170 or MAHDIM_08180

322. nickel transport via ABC system (rxn05174_c0), EC 3.6.3.24, 7.2.2.i
   H2O [cytosol] + ATP [cytosol] + Ni2+ [extracellular space] -> Phosphate [cytosol] + H+ [cytosol] + ADP [cytosol] + Ni2+ [cytosol]
   Genes: MAHDIM_00285 or MAHDIM_01935 or MAHDIM_02385 or MAHDIM_07175

323. Nickle (Ni+2) ABC transporter (periplasm) (rxn08989_c0)
   H2O [cytosol] + ATP [cytosol] + Ni2+ [cytosol] -> Phosphate [cytosol] + H+ [cytosol] + ADP [cytosol] + Ni2+ [extracellular space]
   Genes: MAHDIM_00285 or MAHDIM_01935 or MAHDIM_02385 or MAHDIM_07175

324. nickle (Ni+2) transport out via proton antiport (periplasm) (rxn08990_c0)
   Ni2+ [cytosol] + 2 H+ [extracellular space] <-> 2 H+ [cytosol] + Ni2+ [extracellular space]
   Genes: MAHDIM_00180 or MAHDIM_12460

325. nonpolar-amino-acid-transporting ATPase (rxn05219_c0), EC 3.6.3.22
   H2O [cytosol] + ATP [cytosol] + L-Methionine [extracellular space] -> Phosphate [cytosol] + H+ [cytosol] + ADP [cytosol] + L-Methionine [cytosol]
   Genes: MAHDIM_02255
   MetaNetX MNXR101489

326. L-methionine transport out via proton antiport (rxn05615_c0)
   L-Methionine [cytosol] + H+ [extracellular space] -> H+ [cytosol] + L-Methionine [extracellular space]
   Genes: MAHDIM_12460
   MetaNetX MNXR101491

327. L-methionine reversible transport via proton symport (rxn09672_c0)
   H+ [extracellular space] + L-Methionine [extracellular space] <-> H+ [cytosol] + L-Methionine [cytosol]
   Genes: MAHDIM_12460

328. ATP phosphohydrolase (polar-amino-acid-importing) (rxn05237_c0), EC 3.6.3.21
   H2O [cytosol] + ATP [cytosol] + L-Cysteine [extracellular space] -> Phosphate [cytosol] + H+ [cytosol] + ADP [cytosol] + L-Cysteine [cytosol]
   Genes: MAHDIM_04290 or MAHDIM_04330 or MAHDIM_10190
   MetaNetX MNXR97025

329. L-cysteine export via ABC system (cytoplasm to periplasm) (rxn08280_c0)
   H2O [cytosol] + ATP [cytosol] + L-Cysteine [cytosol] -> Phosphate [cytosol] + H+ [cytosol] + ADP [cytosol] + L-Cysteine [extracellular space]
   Genes: MAHDIM_04290 or MAHDIM_04330 or MAHDIM_10190
   MetaNetX MNXR97026

330. L-cysteine reversible transport via proton symport (rxn09690_c0)
   H+ [extracellular space] + L-Cysteine [extracellular space] <-> H+ [cytosol] + L-Cysteine [cytosol]
   Genes: MAHDIM_02430 or MAHDIM_02530 or MAHDIM_03550 or MAHDIM_09220
   MetaNetX MNXR97027

331. (R)-4'-Phosphopantothenate:L-cysteine ligase (rxn12512_c0), EC 6.3.2.5, 6.3.2.51
   ATP + L-Cysteine + 4-phosphopantothenate -> PPi + 2 H+ + AMP + (R)-4'-Phosphopantothenoyl-L-cysteine  (cytosol)
   KEGG R04230; MetaNetX MNXR103120

332. L-leucine transport in via sodium symport (rxn05240_c0)
   Na+ [extracellular space] + L-Leucine [extracellular space] <-> L-Leucine [cytosol] + Na+ [cytosol]
   Genes: MAHDIM_00870 or MAHDIM_12460
   MetaNetX MNXR101056

333. Branched chain amino acid:H+ symporter (Leucine) (rxn05243_c0)
   H+ [extracellular space] + L-Leucine [extracellular space] <-> H+ [cytosol] + L-Leucine [cytosol]
   Genes: MAHDIM_00870 or MAHDIM_12460

334. L-leucine transport in via proton antiport (vacuolar) (rxn13339_c0)
   L-Leucine [cytosol] + H+ [extracellular space] -> H+ [cytosol] + L-Leucine [extracellular space]
   Genes: MAHDIM_00870 or MAHDIM_12460
   MetaNetX MNXR101058

335. L-isoleucine transport in via sodium symport (rxn05241_c0)
   Na+ [extracellular space] + L-Isoleucine [extracellular space] <-> L-Isoleucine [cytosol] + Na+ [cytosol]
   Genes: MAHDIM_00870 or MAHDIM_03840 or MAHDIM_12460
   MetaNetX MNXR100823

336. Branched chain amino acid:H+ symporter (Isoleucine) (rxn05244_c0)
   H+ [extracellular space] + L-Isoleucine [extracellular space] <-> H+ [cytosol] + L-Isoleucine [cytosol]
   Genes: MAHDIM_00870 or MAHDIM_03840 or MAHDIM_12460

337. L-isoleucine transport in via proton antiport (vacuolar) (rxn13321_c0)
   L-Isoleucine [cytosol] + H+ [extracellular space] -> H+ [cytosol] + L-Isoleucine [extracellular space]
   Genes: MAHDIM_00870 or MAHDIM_03840 or MAHDIM_12460
   MetaNetX MNXR100825

338. L-asparagine transport in via proton symport (rxn05508_c0)
   H+ [extracellular space] + L-Asparagine [extracellular space] <-> H+ [cytosol] + L-Asparagine [cytosol]
   Genes: MAHDIM_02430 or MAHDIM_12460
   MetaNetX MNXR96066

339. L-asparagine transport in via proton antiport (vacuolar) (rxn13229_c0)
   L-Asparagine [cytosol] + H+ [extracellular space] -> H+ [cytosol] + L-Asparagine [extracellular space]
   Genes: MAHDIM_02430 or MAHDIM_12460

340. L-asparagine transport via ABC system (periplasm) (rxn08160_c0), EC 3.6.3.21
   H2O [cytosol] + ATP [cytosol] + L-Asparagine [extracellular space] -> Phosphate [cytosol] + H+ [cytosol] + ADP [cytosol] + L-Asparagine [cytosol]
   Genes: MAHDIM_10000 or MAHDIM_10005 or MAHDIM_10190

341. calcium efflux  via ABC system (rxn05513_c0), EC 3.6.3.-, 3.6.3.8, 7.2.2.h
   H2O [cytosol] + ATP [cytosol] + Ca2+ [cytosol] -> Phosphate [cytosol] + H+ [cytosol] + ADP [cytosol] + Ca2+ [extracellular space]
   Genes: MAHDIM_00285 or MAHDIM_07740 or MAHDIM_12725
   MetaNetX MNXR96435

342. calcium transport via ABC system (rxn10447_c0), EC 3.6.3.-
   H2O [cytosol] + ATP [cytosol] + Ca2+ [extracellular space] -> Phosphate [cytosol] + H+ [cytosol] + ADP [cytosol] + Ca2+ [cytosol]
   Genes: MAHDIM_00285 or MAHDIM_07740 or MAHDIM_12725
   MetaNetX MNXR96434

343. Cadmium-translocating P-type ATPase (rxn05516_c0), EC 3.6.3.3, 3.6.3.46, 3.A.3.-.-
   H2O [cytosol] + ATP [cytosol] + Cd2+ [cytosol] -> Phosphate [cytosol] + H+ [cytosol] + ADP [cytosol] + Cd2+ [extracellular space]
   Genes: MAHDIM_00035 or MAHDIM_00285 or MAHDIM_00790 or MAHDIM_04885 or MAHDIM_07740

344. cadmium (Cd+2) transport out via proton antiport (periplasm) (rxn08196_c0)
   H+ [extracellular space] + Cd2+ [cytosol] <-> H+ [cytosol] + Cd2+ [extracellular space]
   Genes: MAHDIM_00180

345. cadmium transport in via ABC system (rxn10453_c0)
   H2O [cytosol] + ATP [cytosol] + Cd2+ [extracellular space] -> Phosphate [cytosol] + H+ [cytosol] + ADP [cytosol] + Cd2+ [cytosol]
   Genes: MAHDIM_00035 or MAHDIM_00285 or MAHDIM_00790 or MAHDIM_04885 or MAHDIM_07740

346. Copper-transporting ATPase (rxn05528_c0), EC 3.6.3.-, 3.6.3.4, 3.A.3.-.-
   H2O [cytosol] + ATP [cytosol] + Cu2+ [cytosol] -> Phosphate [cytosol] + H+ [cytosol] + ADP [cytosol] + Cu2+ [extracellular space]
   Genes: MAHDIM_00035 or MAHDIM_00285 or MAHDIM_04885 or MAHDIM_05000 or MAHDIM_05920 or MAHDIM_07500
   MetaNetX MNXR96950

347. copper transport out via proton antiport (rxn08275_c0)
   H+ [extracellular space] + Cu2+ [cytosol] <-> H+ [cytosol] + Cu2+ [extracellular space]
   Genes: MAHDIM_00180 or MAHDIM_12460

348. Copper transport via ABC system (rxn10481_c0)
   H2O [cytosol] + ATP [cytosol] + Cu2+ [extracellular space] -> Phosphate [cytosol] + H+ [cytosol] + ADP [cytosol] + Cu2+ [cytosol]
   Genes: MAHDIM_00035 or MAHDIM_00285 or MAHDIM_04885 or MAHDIM_05000 or MAHDIM_05920 or MAHDIM_07500

349. Transport of succinate, extracellular (rxn05654_c0), EC 2.A.56.-.-
   2 H+ [extracellular space] + Succinate [extracellular space] <-> 2 H+ [cytosol] + Succinate [cytosol]
   Genes: MAHDIM_00610

350. succinate transport out via proton antiport (periplasm) (rxn09270_c0)
   Succinate [cytosol] + H+ [extracellular space] -> H+ [cytosol] + Succinate [extracellular space]
   Genes: MAHDIM_00610

351. Lactose transport via proton aniport (periplasm) (rxn08779_c0)
   LACT [cytosol] + H+ [extracellular space] -> H+ [cytosol] + LACT [extracellular space]
   Genes: MAHDIM_08170 or MAHDIM_08180

352. Lactose transport via proton symport (periplasm) (rxn08781_c0)
   H+ [extracellular space] + LACT [extracellular space] <-> H+ [cytosol] + LACT [cytosol]
   Genes: MAHDIM_08170 or MAHDIM_08180

353. Lactose transport via PEP:Pyr PTS (rxn10865_c0)
   Phosphoenolpyruvate [cytosol] + LACT [extracellular space] -> Pyruvate [cytosol] + Lactose-6-phosphate [cytosol]
   Genes: MAHDIM_02710